One subsystem of bin_143 (David-Lee86/min-com-choc), a genome-scale metabolic model of an organism or community that the file does not name: 3 reactions and 4 genes.

1. RXN-19306
   β-nicotinate D-ribonucleotide + 5-methylbenzimidazole -> 5-methylbenzimidazole ribotide phosphate + nicotinate + H+  (cytosol)
   Genes: (bin_143_contig3_20306_20947_+) or (bin_143_contig3_19999_20292_+)

2. RXN-19307
   adenosylcobinamide-GDP + 5-methylbenzimidazole ribotide phosphate -> Coα-[α-(5-methylbenzimidazolyl)]-Coβ-adenosylcobamide 5'-phosphate + GMP + H+  (cytosol)
   Genes: bin_143_contig3_21047_21268_+

3. RXN-19324
   Coα-[α-(5-methylbenzimidazolyl)]-Coβ-adenosylcobamide 5'-phosphate + H2O -> Coα-[α-(5-methylbenzimidazolyl)]-Coβ-adenosylcobamide + phosphate  (cytosol)
   Genes: bin_143_contig3_26791_27405_-

Subsystem: 5-methylbenzimidazolyl adenosylcobamide biosynthesis from adenosylcobinamide-GDP